Reactions with no subsystem in Enterococcus faecium 2006 70 121
Subsystem of AGORA2 Enterococcus faecium 2006 70 121, a genome-scale metabolic model of Enterococcus faecium 2006 70 121, version 2.01. It holds 6 reactions and 7 genes.

1. ATP synthase (four protons for one ATP), EC 3.6.3.14
   ADP [cytosol] + 4 H+ [extracellular space] + phosphate [cytosol] => ATP [cytosol] + H2O [cytosol] + 3 H+ [cytosol]
   Genes: SE1_RS04875 and SE1_RS04870 and unknown gene and SE1_RS04890 and unknown gene and SE1_RS04880 and unknown gene and SE1_RS04885 and unknown gene

2. frdo, EC 1.18.1.2
   Reduced ferredoxin + NADP+ => Oxidized ferredoxin + H+ + NADPH  (cytosol)

3. NADH dehydrogenase (menaquinone-8 & 0 protons), EC 1.6.5.3
   H+ + Menaquinone 8 + NADH => Menaquinol 8 + NAD+  (cytosol)
   Genes: SE1_RS04090 or SE1_RS04045

4. NADH dehydrogenase (ubiquinone-8 ), EC 1.6.5.3
   H+ + NADH + Ubiquinone-8 => NAD+ + Ubiquinol-8  (cytosol)
   Genes: SE1_RS04090 or SE1_RS04045

5. NADH dehydrogenase (demethylmenaquinone-8 & 0 protons), EC 1.6.5.3
   2-Demethylmenaquinone 8 + H+ + NADH => 2-Demethylmenaquinol 8 + NAD+  (cytosol)
   Genes: SE1_RS04045 or SE1_RS04090

6. bio1
   0.0079397 10-Formyltetrahydrofolate + 0.0079397 2-Demethylmenaquinone 8 + 0.0079397 5-Methyltetrahydrofolate + 0.0079397 acyl carrier protein + 0.0018061 Peptidoglycan polymer (n subunits) + 0.0079397 Adenosylcobalamin + 0.0018061 Anteisoheptadecanoyllipoteichoic acid (n=24), linked, unsubstituted + 0.0018061 Anteisoheptadecanoyllipoteichoic acid (n=24), linked, N-acetyl-D-glucosamine + 0.0018061 Anteisoheptadecanoyllipoteichoic acid (n=24), linked, D-alanine substituted + 0.0018061 Anteisoheptadecanoyllipoteichoic acid (n=24), linked, glucose substituted + 0.26756 L-alanine + 0.0079397 S-Adenosyl-L-methionine + 0.1934 L-arginine + 0.14833 L-asparagine + 0.14833 L-aspartate + 41.2914 ATP + 0.0079397 calcium(2+) + 0.0079397 Chloride + 0.0085871 cardiolipin (tetraoctadecanoyl, n-C18:0) + 0.0085871 cardiolipin (14-methyl-hexadecanoyl, anteiso-C17) + 0.0085871 cardiolipin (15-methyl-hexadecanoyl, iso-C17) + 0.0079397 CoA + 0.0079397 Co2+ + 0.026124 CTP + 0.0079397 Cu2+ + 0.056954 L-cysteine + 0.016879 dATP + 0.0099982 dCTP + 0.0099982 dGTP + DNA replication + 0.016879 dTTP + 0.0079397 FAD + 0.0079397 Fe2+ + 0.0079397 Fe3+ + 0.261 L-glutamine + 0.261 L-glutamate + 0.40933 Glycine + 0.0018061 glycerol teichoic acid (n=45), linked, unsubstituted + 0.0018061 glycerol teichoic acid (n=45), linked, D-ala substituted + 0.0018061 glycerol teichoic acid (n=45), linked, glucose substituted + 0.0079397 Reduced glutathione + 0.042403 GTP + 41.257 H+ + 0.081948 L-histidine + 0.0018061 Isoheptadecanoyllipoteichoic acid (n=24), linked, unsubstituted + 0.0018061 Isoheptadecanoyllipoteichoic acid (n=24), linked, N-acetyl-D-glucosamine + 0.0018061 Isoheptadecanoyllipoteichoic acid (n=24), linked, D-alanine substituted + 0.0018061 Isoheptadecanoyllipoteichoic acid (n=24), linked, glucose substituted + 0.27043 L-isoleucine + 0.0079397 potassium + 0.34746 L-leucine + 0.3237 L-lysine + 0.1135 L-methionine + 0.0079397 magnesium + 0.0079397 Mn2+ + 0.0079397 Menaquinone 8 + 0.0079397 NAD+ + 0.0079397 NADP+ + 0.0085871 phosphatidylethanolamine (dioctadecanoyl, n-C18:0) + 0.0085871 Phosphatidylethanolamine (14-methyl-hexadecanoyl, anteiso-C17) + 0.0085871 Phosphatidylethanolamine (15-methyl-hexadecanoyl, iso-C17) + 0.0085871 Phosphatidylglycerol (dioctadecanoyl, n-C18:0) + 0.0085871 Phosphatidylglycerol (14-methyl-hexadecanoyl, anteiso-C17) + 0.0085871 Phosphatidylglycerol (15-methyl-hexadecanoyl, iso-C17) + 0.17619 L-phenylalanine + 0.0079397 Protoheme + 0.16103 L-proline + Protein biosynthesis + 0.0079397 Putrescine + 0.0079397 Pyridoxal 5-phosphate + 0.0079397 Ubiquinone-8 + 0.0079397 Riboflavin + RNA transcription + 0.21675 L-serine + 0.0079397 Siroheme + 0.0079397 sulfate + 0.0079397 Spermidine + 0.0018061 Stearoyllipoteichoic acid (n=24), linked, unsubstituted + 0.0018061 Stearoyllipoteichoic acid (n=24), linked, N-acetyl-D-glucosamine + 0.0018061 Stearoyllipoteichoic acid (n=24), linked, D-alanine substituted + 0.0018061 Stearoyllipoteichoic acid (n=24), linked, glucose substituted + 0.0018061 minor teichoic acid (acetylgalactosamine glucose phosphate, n=30) + 0.0079397 5,6,7,8-Tetrahydrofolate + 0.0079397 Thiamine diphosphate + 0.18684 L-threonine + 0.054496 L-tryptophan + 0.11104 L-tyrosine + 0.0018061 Undecaprenyl diphosphate + 0.028225 UTP + 0.30772 L-valine + 0.0079397 Zinc => 0.0072242 Peptidoglycan polymer (n-1 subunits) + 41.257 ADP + 0.0079397 apoprotein + Produced biomass + 0.0079397 Cobinamide + 0.0079397 5,6-Dimethylbenzimidazole + 45.354 H2O + 41.2491 phosphate + 0.1849 Diphosphate  (cytosol)

Genes: SE1_RS04875, SE1_RS04870, SE1_RS04890, SE1_RS04880, SE1_RS04885, SE1_RS04090, SE1_RS04045